One subsystem of AGORA2 Enterococcus faecalis TX2134, a genome-scale metabolic model of Enterococcus faecalis TX2134, version 2.01: 5 reactions and 7 genes.

1. 3-Hydroxy-L-Tyrosine Carboxy-Lyase, EC 4.1.1.28
   L-dopa + proton -> Carbon dioxide + Dopamine  (cytosol)
   Genes: 749518.3.2513.peg
   MetaNetX MNXR94896

2. prephenate dehydrogenase, EC 1.3.1.12
   Nicotinamide adenine dinucleotide + Prephenate -> 3-(4-hydroxyphenyl)pyruvate + Carbon dioxide + Nicotinamide adenine dinucleotide - reduced  (cytosol)
   Genes: 749518.3.527_15.peg
   MetaNetX MNXR4402

3. Tyrosine Transaminase, EC 2.6.1.1, 2.6.1.5, 2.6.1.57, 2.6.1.9
   2-Oxoglutarate + L-tyrosine <-> 3-(4-hydroxyphenyl)pyruvate + L-glutamate  (cytosol)
   Genes: 749518.3.1830_21.peg or 749518.3.2639_21.peg or 749518.3.689_16_21.peg or 749518.3.689_16_21.peg or 749518.3.840_21.peg
   KEGG R00734; MetaNetX MNXR105000

4. PrephenateNADP+ oxidoreductase(decarboxylating), EC 1.3.1.13
   Nicotinamide adenine dinucleotide phosphate + Prephenate -> 3-(4-hydroxyphenyl)pyruvate + Carbon dioxide + Nicotinamide adenine dinucleotide phosphate - reduced  (cytosol)
   Genes: 749518.3.peg.527
   MetaNetX MNXR4403

5. L-Tyrosine Carboxy-Lyase, EC 4.1.1.25, 4.1.1.28
   proton + L-tyrosine -> Carbon dioxide + Tyramine  (cytosol)
   Genes: 749518.3.2513.peg
   KEGG R00736; MetaNetX MNXR104990

Genes: 749518.3.2513.peg, 749518.3.527_15.peg, 749518.3.peg.527, 749518.3.1830_21.peg, 749518.3.2639_21.peg, 749518.3.689_16_21.peg, 749518.3.840_21.peg

Subsystem: Tyrosine metabolism